AGORA2 Escherichia coli E24377A: Tryptophan metabolism
Organism: Escherichia coli E24377A
18 reactions and 28 genes.

1. 5-Hydroxy-L-Tryptophan Decarboxy-Lyase (5HLTDL), EC 4.1.1.28
   5-hydroxy-L-tryptophan + H+ -> CO2 + Serotonin  (cytosol)
   Genes: ECE24377A_RS23945 or WP_001005579.1

2. 5-Hydroxykynurenamine Decarboxy-Lyase (5HXKYNDCL), EC 4.1.1.28
   5-hydroxykynurenine + H+ -> 5-Hydroxykynurenamine + CO2  (cytosol)
   Genes: ECE24377A_RS23945 or WP_001005579.1

3. Acetyl Coenzyme A C-Acetyltransferase (ACACT1r), EC 2.3.1.9
   2 Acetyl-CoA <-> Acetoacetyl-CoA + CoA  (cytosol)
   Genes: (WP_000531954.1 or WP_000438791.1 or ECE24377A_RS14795 or ECE24377A_RS23305 or ECE24377A_RS09915) or (WP_001154417.1 or ECE24377A_RS17465 or ECE24377A_RS09915 or WP_000655999.1 or ECE24377A_RS14795 or ECE24377A_RS23305)

4. anthranilate synthase (ANS), EC 4.1.3.27
   chorismate + L-glutamine -> anthranilate + L-glutamate + H+ + Pyruvate  (cytosol)
   Genes: 331111.12.1752_2_5.peg or 331111.12.1753_1.peg

5. anthranilate phosphoribosyltransferase (ANPRT), EC 2.4.2.18
   anthranilate + 5-Phospho-alpha-D-ribose 1-diphosphate -> Diphosphate + N-(5-Phospho-D-ribosyl)anthranilate  (cytosol)
   Genes: 331111.12.1752_2_5.peg

6. phosphoribosylanthranilate isomerase (PRAI), EC 5.3.1.24
   N-(5-Phospho-D-ribosyl)anthranilate <-> 1-(2-Carboxyphenylamino)-1-deoxy-D-ribulose 5-phosphate  (cytosol)
   Genes: 331111.12.1751_9_6.peg

7. indole-3-glycerol-phosphate synthase (IGPS), EC 4.1.1.48
   1-(2-Carboxyphenylamino)-1-deoxy-D-ribulose 5-phosphate + H+ -> C-(3-Indolyl)-glycerol 3-phosphate + CO2 + H2O  (cytosol)
   Genes: 331111.12.1751_9_6.peg

8. tryptophan synthase (indoleglycerol phosphate) (TRPS1), EC 4.2.1.20
   C-(3-Indolyl)-glycerol 3-phosphate + L-serine -> Glyceraldehyde 3-phosphate + H2O + L-tryptophan  (cytosol)
   Genes: 331111.12.1749_10.peg or 331111.12.1750_11.peg

9. (1S,2R)-1-C-(indol-3-yl)glycerol 3-phosphate (TRPS3r), EC 4.2.1.20
   C-(3-Indolyl)-glycerol 3-phosphate <-> Glyceraldehyde 3-phosphate + Indole  (cytosol)
   Genes: (ECE24377A_RS08880 and ECE24377A_RS08885) or ECE24377A_RS03520

10. tryptophan synthase (indole) (TRPS2), EC 4.2.1.122, 4.2.1.20
   Indole + L-serine -> H2O + L-tryptophan  (cytosol)
   Genes: (ECE24377A_RS08885 and ECE24377A_RS08880) or ECE24377A_RS03520

11. L-Tryptophan Decarboxy-Lyase (LTDCL), EC 4.1.1.28
   H+ + L-tryptophan -> CO2 + Tryptamine  (cytosol)
   Genes: ECE24377A_RS23945 or WP_001005579.1

12. Tryptophan 2-monooxygenase (L_TRPCOO), EC 1.13.12.3
   O2 + L-tryptophan -> CO2 + H2O + Indole-3-acetamide  (cytosol)

13. Tryptophanase (L-tryptophan) irreversible (TRPAS2i)
   H2O + L-tryptophan -> Indole + Ammonium + Pyruvate  (cytosol)

14. anthranilate synthase 2 (ANS2), EC 4.1.3.27
   chorismate + Ammonium -> anthranilate + H2O + H+ + Pyruvate  (cytosol)
   Genes: (ECE24377A_RS08895 and ECE24377A_RS08900) or (WP_000052202.1 or ECE24377A_RS03355)

15. 5-(2-Formylethyl)-4,6-dihydroxypicolinate: NADP+ Oxidoreductase (FEDHPNTOR)
   5-(beta-Formylethyl)-4,6-dihydroxypicolinate + H2O + NADP+ <-> 5-(beta-Carboxyethyl)-4,6-dihydroxypicolinate + 2 H+ + NADPH  (cytosol)
   Genes: ECE24377A_RS21090 or WP_000799956.1 or WP_001289165.1

16. 5-(2-Formylethyl)-4,6-dihydroxypicolinate: NAD+ Oxidoreductase (FEDHPOR)
   5-(beta-Formylethyl)-4,6-dihydroxypicolinate + H2O + NAD+ <-> 5-(beta-Carboxyethyl)-4,6-dihydroxypicolinate + 2 H+ + NADH  (cytosol)
   Genes: WP_001289165.1 or ECE24377A_RS21090 or WP_000799956.1

17. Catalase (HMR_4227), EC 1.11.1.6
   2 3-hydroxyanthranilate + 4 O2 -> Cinnavalininate + 2 Hydrogen peroxide + 4 H+ + 2 superoxide  (cytosol)
   Genes: ECE24377A_RS23875 or ECE24377A_RS11305

18. Picolinic Acid Decarboxylase (PCLAD), EC 4.1.1.45
   cis,cis-2-amino-3-(3-oxoprop-1-enyl)but-2-enedioate + H+ -> 2-aminomuconate 6-semialdehyde(1-) + CO2  (cytosol)
   Genes: WP_001298201.1

Genes: ECE24377A_RS23945, WP_001005579.1, WP_000531954.1, WP_000438791.1, ECE24377A_RS14795, ECE24377A_RS23305, ECE24377A_RS09915, WP_001154417.1, ECE24377A_RS17465, WP_000655999.1, 331111.12.1752_2_5.peg, 331111.12.1753_1.peg, ECE24377A_RS08895, ECE24377A_RS08900, WP_000052202.1, ECE24377A_RS03355, ECE24377A_RS21090, WP_000799956.1, WP_001289165.1, ECE24377A_RS23875, ECE24377A_RS11305, 331111.12.1751_9_6.peg, WP_001298201.1, 331111.12.1749_10.peg, 331111.12.1750_11.peg, ECE24377A_RS08885, ECE24377A_RS08880, ECE24377A_RS03520